Pathway: Bacterial secretion system - Corynebacterium diphtheriae BH8
KEGG pathway cdb03070
Organism: Corynebacterium diphtheriae BH8 (Prokaryotes > Bacteria > Actinomycetota > Corynebacterium)
Projected from a reference pathway through KEGG orthologs, so not all of it need apply to this organism.
Class: Environmental Information Processing > Membrane transport

[Genes]
- secD (CDBH8_1345): preprotein translocase subunit SecD [K03072]
- secF (CDBH8_1344): preprotein translocase subunit SecF [K03074]
- secE (CDBH8_0368): preprotein translocase subunit SecE [K03073]
- secG (CDBH8_1284): preprotein translocase subunit SecG [K03075]
- secY (CDBH8_0492): preprotein translocase subunit SecY [K03076]
- CDBH8_1347: hypothetical protein [K03210]
- CDBH8_2259: putative membrane protein [K03217]
- CDBH8_2373: putative inner membrane protein translocase component YidC [K03217]
- secA1 (CDBH8_0660): preprotein translocase subunit SecA [K03070; EC 7.4.2.8]
- secA2 (CDBH8_1184): preprotein translocase subunit SecA [K03070; EC 7.4.2.8]
- ftsY (CDBH8_1525): cell division protein FtsY [K03110]
- srp (CDBH8_1520): signal recognition particle protein [K03106; EC 3.6.5.4]
- tatA (CDBH8_1220): twin arginine translocase protein A [K03116]
- tatB (CDBH8_0966): twin arginine translocase protein B [K03117]
- tatC (CDBH8_1219): twin arginine translocase protein C [K03118]
